Transport, periplasmatic in Shigella flexneri 2a strain BS1025 (part 2 of 2)
Subsystem of AGORA2 Shigella flexneri 2a strain BS1025, a genome-scale metabolic model of Shigella flexneri 2a strain BS1025, version 2.01. It holds 373 reactions.

reaction | equation | compartment | EC | gene rule | PMID
GLYCLTt2rpp: glycolate transport via proton symport, reversible, periplasmatic | glycolate [periplasm] + H+ [periplasm] <=> glycolate [cytosol] + H+ [cytosol] | several | - | - | -
GLYCYStex: Gly-Cys diffusion extracellular to periplasm | Gly-Cys [extracellular space] <=> Gly-Cys [periplasm] | several | - | - | -
GLYCYSabcpp: Gly-Cys ABC transporter, periplasmatic | ATP [cytosol] + Gly-Cys [periplasm] + H2O [cytosol] => ADP [cytosol] + Gly-Cys [cytosol] + H+ [cytosol] + phosphate [cytosol] | several | - | - | -
GLYCtex: Glycerol diffusion extracellular to periplasm | Glycerol [extracellular space] <=> Glycerol [periplasm] | several | - | - | -
GLYCtpp: Glycerol Transport via Channel, periplasmatic | Glycerol [cytosol] <=> Glycerol [periplasm] | several | - | - | -
GLYGLNtex: Glycyl-L-glutamine diffusion extracellular to periplasm | Glycyl-L-glutamine [extracellular space] <=> Glycyl-L-glutamine [periplasm] | several | - | - | -
GLYGLNabcpp: Glycyl-L-glutamine transport via ABC system, periplasmatic | ATP [cytosol] + Glycyl-L-glutamine [periplasm] + H2O [cytosol] => ADP [cytosol] + Glycyl-L-glutamine [cytosol] + H+ [cytosol] + phosphate [cytosol] | several | - | - | -
GLYGLUtex: Glycyl-L-glutamate diffusion extracellular to periplasm | Glycyl-L-glutamate [extracellular space] <=> Glycyl-L-glutamate [periplasm] | several | - | - | -
GLYGLUabcpp: Glycyl-L-glutamate transport via ABC system, periplasmatic | ATP [cytosol] + Glycyl-L-glutamate [periplasm] + H2O [cytosol] => ADP [cytosol] + Glycyl-L-glutamate [cytosol] + H+ [cytosol] + phosphate [cytosol] | several | - | - | -
GLYLEUtex: Glycylleucine diffusion extracellular to periplasm | Glycylleucine [extracellular space] <=> Glycylleucine [periplasm] | several | - | - | -
GLYLEUPEPT1tcpp: Transport of Glycylleucine by the Apical Pept1 Amino Acid Transporters, periplasmatic | Glycylleucine [periplasm] + H+ [periplasm] => Glycylleucine [cytosol] + H+ [cytosol] | several | - | - | -
GLYMETtex: Glycyl-L-methionine diffusion extracellular to periplasm | Glycyl-L-methionine [extracellular space] <=> Glycyl-L-methionine [periplasm] | several | - | - | -
GLYMETabcpp: Glycyl-L-methionine transport via ABC system, periplasmatic | ATP [cytosol] + Glycyl-L-methionine [periplasm] + H2O [cytosol] => ADP [cytosol] + Glycyl-L-methionine [cytosol] + H+ [cytosol] + phosphate [cytosol] | several | - | - | -
GLYPHEtex: Glycylphenylalanine diffusion extracellular to periplasm | Glycylphenylalanine [extracellular space] <=> Glycylphenylalanine [periplasm] | several | - | - | -
GLYPHEabcpp: Glycyl-L-phenylalanine transport via ABC system, periplasmatic | ATP [cytosol] + Glycylphenylalanine [periplasm] + H2O [cytosol] => ADP [cytosol] + Glycylphenylalanine [cytosol] + H+ [cytosol] + phosphate [cytosol] | several | - | - | -
GLYPROtex: Glycylproline diffusion extracellular to periplasm | Glycylproline [extracellular space] <=> Glycylproline [periplasm] | several | - | - | -
GLYPROabcpp: Glycyl-L-proline transport via ABC system, periplasmatic | ATP [cytosol] + Glycylproline [periplasm] + H2O [cytosol] => ADP [cytosol] + Glycylproline [cytosol] + H+ [cytosol] + phosphate [cytosol] | several | - | - | -
GLYTYRtex: Glycyl-L-tyrosine diffusion extracellular to periplasm | Glycyl-L-tyrosine [extracellular space] <=> Glycyl-L-tyrosine [periplasm] | several | - | - | -
GLYTYRabcpp: Glycyl-L-tyrosine transport via ABC system, periplasmatic | ATP [cytosol] + Glycyl-L-tyrosine [periplasm] + H2O [cytosol] => ADP [cytosol] + Glycyl-L-tyrosine [cytosol] + H+ [cytosol] + phosphate [cytosol] | several | - | - | -
GLYtex: Glycine diffusion extracellular to periplasm | Glycine [extracellular space] <=> Glycine [periplasm] | several | - | - | -
GLYt2rpp: Glycine Reversible Transport via Proton Symport, periplasmatic | Glycine [periplasm] + H+ [periplasm] <=> Glycine [cytosol] + H+ [cytosol] | several | - | - | -
GSNtex: Guanosine diffusion extracellular to periplasm | Guanosine [extracellular space] <=> Guanosine [periplasm] | several | - | - | -
GSNt2rpp: Guanosine Transport in via Proton Symport Reversible, periplasmatic | Guanosine [periplasm] + H+ [periplasm] <=> Guanosine [cytosol] + H+ [cytosol] | several | - | - | -
H2Otex: Water diffusion extracellular to periplasm | H2O [extracellular space] <=> H2O [periplasm] | several | - | - | -
H2Otpp: H2O Transport via Diffusion, periplasmatic | H2O [periplasm] <=> H2O [cytosol] | several | - | - | -
HDCAtex: Hexadecanoate (n-C16:0) diffusion extracellular to periplasm | Hexadecanoate (n-C16:0) [extracellular space] <=> Hexadecanoate (n-C16:0) [periplasm] | several | - | - | -
HDCAt2pp: Hexadecanoate transport via proton symport, periplasmatic | H+ [periplasm] + Hexadecanoate (n-C16:0) [periplasm] => H+ [cytosol] + Hexadecanoate (n-C16:0) [cytosol] | several | - | - | -
HEXStex: hexanesulfonate diffusion extracellular to periplasm | hexanesulfonate [extracellular space] <=> hexanesulfonate [periplasm] | several | - | - | -
HEXSabcpp: hexanesulfonate transport via ABC system, periplasmatic | ATP [cytosol] + H2O [cytosol] + hexanesulfonate [periplasm] => ADP [cytosol] + H+ [cytosol] + hexanesulfonate [cytosol] + phosphate [cytosol] | several | - | - | -
HG2abcpp: Mercury (Hg+2) ABC transporter, periplasmatic | ATP [cytosol] + H2O [cytosol] + Hg2+ [cytosol] => ADP [cytosol] + H+ [cytosol] + Hg2+ [periplasm] + phosphate [cytosol] | several | - | - | -
HG2tex: Hg2+ diffusion extracellular to periplasm | Hg2+ [extracellular space] <=> Hg2+ [periplasm] | several | - | - | -
HIS_Ltex: L-histidine diffusion extracellular to periplasm | L-histidine [extracellular space] <=> L-histidine [periplasm] | several | - | - | -
HISabcpp: L-histidine transport via ABC system, periplasmatic | ATP [cytosol] + H2O [cytosol] + L-histidine [periplasm] => ADP [cytosol] + H+ [cytosol] + L-histidine [cytosol] + phosphate [cytosol] | several | 3.6.3.21 | - | -
HXANtex: Hypoxanthine diffusion extracellular to periplasm | Hypoxanthine [extracellular space] <=> Hypoxanthine [periplasm] | several | - | - | -
HYXNtipp: Hypoxanthine transport irreversible, periplasmatic | Hypoxanthine [periplasm] => Hypoxanthine [cytosol] | several | - | - | -
Htex: proton diffusion extracellular to periplasm | H+ [extracellular space] <=> H+ [periplasm] | several | - | - | -
ILE_Ltex: L-isoleucine diffusion extracellular to periplasm | L-isoleucine [extracellular space] <=> L-isoleucine [periplasm] | several | - | - | -
ILEabcpp: L-isoleucine transport via ABC system, periplasmatic | ATP [cytosol] + H2O [cytosol] + L-isoleucine [periplasm] => ADP [cytosol] + H+ [cytosol] + L-isoleucine [cytosol] + phosphate [cytosol] | several | - | - | -
ILEt2rpp: L-isoleucine reversible transport via proton symport, periplasmatic | H+ [periplasm] + L-isoleucine [periplasm] <=> H+ [cytosol] + L-isoleucine [cytosol] | several | - | - | -
INDOLEtex: Indole diffusion extracellular to periplasm | Indole [extracellular space] <=> Indole [periplasm] | several | - | - | -
INDOLEt2rpp: Indole transport via proton symport, reversible, periplasmatic | H+ [periplasm] + Indole [periplasm] <=> H+ [cytosol] + Indole [cytosol] | several | - | - | -
INStex: Inosine diffusion extracellular to periplasm | Inosine [extracellular space] <=> Inosine [periplasm] | several | - | - | -
INSt2pp: Inosine Transport in via Proton Symport, Reversible, periplasmatic | H+ [periplasm] + Inosine [periplasm] <=> H+ [cytosol] + Inosine [cytosol] | several | - | - | -
ISETACtex: Isethionic acid diffusion extracellular to periplasm | Isethionic acid [extracellular space] <=> Isethionic acid [periplasm] | several | - | - | -
ISETACabcpp: isethionate transport via ABC system, periplasmatic | ATP [cytosol] + H2O [cytosol] + Isethionic acid [periplasm] => ADP [cytosol] + H+ [cytosol] + Isethionic acid [cytosol] + phosphate [cytosol] | several | - | - | -
Ktex: potassium diffusion extracellular to periplasm | potassium [extracellular space] <=> potassium [periplasm] | several | - | - | -
Kt1rpp: potassium transport via uniport reversible (facilitated diffusion), periplasmatic | potassium [periplasm] <=> potassium [cytosol] | several | - | - | -
Kt3pp: potassium proton antiporter irreversible, periplasmatic | H+ [periplasm] + potassium [cytosol] => H+ [cytosol] + potassium [periplasm] | several | - | - | -
LAC_Dtex: D-lactate diffusion extracellular to periplasm | D-lactate [extracellular space] <=> D-lactate [periplasm] | several | - | - | -
D_LACt2pp: D-Lactate Transport via Proton Symport, periplasmatic | H+ [periplasm] + D-lactate [periplasm] <=> H+ [cytosol] + D-lactate [cytosol] | several | - | - | -
LAC_Ltex: L-lactate diffusion extracellular to periplasm | L-lactate [extracellular space] <=> L-lactate [periplasm] | several | - | - | -
L_LACt2rpp: L-Lactate Reversible Transport via Proton Symport, periplasmatic | H+ [periplasm] + L-lactate [periplasm] <=> H+ [cytosol] + L-lactate [cytosol] | several | - | - | -
LCYSTtex: L-cysteate(1-) diffusion extracellular to periplasm | L-cysteate(1-) [extracellular space] <=> L-cysteate(1-) [periplasm] | several | - | - | -
LCYSTabcpp: L-cysteate transport via ABC system, periplasmatic | L-cysteate(1-) [periplasm] + ATP [cytosol] + H2O [cytosol] => L-cysteate(1-) [cytosol] + ADP [cytosol] + H+ [cytosol] + phosphate [cytosol] | several | - | - | -
LEU_Ltex: L-leucine diffusion extracellular to periplasm | L-leucine [extracellular space] <=> L-leucine [periplasm] | several | - | - | -
LEUabcpp: L-leucine transport via ABC system, periplasmatic | ATP [cytosol] + H2O [cytosol] + L-leucine [periplasm] => ADP [cytosol] + H+ [cytosol] + L-leucine [cytosol] + phosphate [cytosol] | several | - | - | -
LEUt2rpp: L-leucine reversible transport via proton symport, periplasmatic | H+ [periplasm] + L-leucine [periplasm] <=> H+ [cytosol] + L-leucine [cytosol] | several | - | - | -
MALTHXtex: Maltohexaose diffusion extracellular to periplasm | Maltohexaose [extracellular space] <=> Maltohexaose [periplasm] | several | - | - | -
MALTHXabcpp: maltohexaose transport via ABC system, periplasmatic | ATP [cytosol] + H2O [cytosol] + Maltohexaose [periplasm] => ADP [cytosol] + H+ [cytosol] + Maltohexaose [cytosol] + phosphate [cytosol] | several | - | - | -
MALTTRtex: maltotriose diffusion extracellular to periplasm | maltotriose [extracellular space] <=> maltotriose [periplasm] | several | - | - | -
MALTTRabcpp: Maltotriose transport via ABC system, periplasmatic | ATP [cytosol] + H2O [cytosol] + maltotriose [periplasm] => ADP [cytosol] + H+ [cytosol] + maltotriose [cytosol] + phosphate [cytosol] | several | 3.6.3 | - | -
MALTtex: Maltose diffusion extracellular to periplasm | Maltose [extracellular space] <=> Maltose [periplasm] | several | - | - | -
MALTabcpp: maltose transport via ABC system, periplasmatic | ATP [cytosol] + H2O [cytosol] + Maltose [periplasm] => ADP [cytosol] + H+ [cytosol] + Maltose [cytosol] + phosphate [cytosol] | several | 3.6.3.19 | - | -
MALTptspp: maltose transport via PEP:Pyr PTS, periplasmatic | Maltose [periplasm] + Phosphoenolpyruvate [cytosol] => Maltose 6-phosphate [cytosol] + Pyruvate [cytosol] | several | - | - | -
MAL_Ltex: (S)-malate(2-) diffusion extracellular to periplasm | L-malate [extracellular space] <=> L-malate [periplasm] | several | - | - | -
MALt2_2pp: Malate transport via proton symport (2 H), periplasmatic | 2 H+ [periplasm] + L-malate [periplasm] => 2 H+ [cytosol] + L-malate [cytosol] | several | - | - | -
MAN6Ptex: D-Mannose 6-phosphate diffusion extracellular to periplasm | D-Mannose 6-phosphate [extracellular space] <=> D-Mannose 6-phosphate [periplasm] | several | - | - | -
MAN6Pt6_2pp: Mannose-6-phosphate transport via phosphate antiport, periplasmatic | D-Mannose 6-phosphate [periplasm] + 2 phosphate [cytosol] => D-Mannose 6-phosphate [cytosol] + 2 phosphate [periplasm] | several | - | - | -
MANTRtex: mannotriose (beta-1,4) diffusion extracellular to periplasm | mannotriose (beta-1,4) [extracellular space] <=> mannotriose (beta-1,4) [periplasm] | several | - | - | -
MANTRabcpp: mannotriose transport via ABC transporter, periplasmatic | ATP [cytosol] + H2O [cytosol] + mannotriose (beta-1,4) [periplasm] => ADP [cytosol] + H+ [cytosol] + mannotriose (beta-1,4) [cytosol] + phosphate [cytosol] | several | - | - | -
MANtex: D-Mannose diffusion extracellular to periplasm | D-Mannose [extracellular space] <=> D-Mannose [periplasm] | several | - | - | -
MANptspp: D-mannose transport via PEP:Pyr PTS, periplasmatic | D-Mannose [periplasm] + Phosphoenolpyruvate [cytosol] => D-Mannose 6-phosphate [cytosol] + Pyruvate [cytosol] | several | - | - | -
MELIBtex: Melibiose diffusion extracellular to periplasm | Melibiose [extracellular space] <=> Melibiose [periplasm] | several | - | - | -
MELIBt2rpp: Melibiose transport in via symport, reversible, periplasmatic | H+ [periplasm] + Melibiose [periplasm] <=> H+ [cytosol] + Melibiose [cytosol] | several | - | - | -
METALAtex: L-methionyl-L-alanine diffusion extracellular to periplasm | L-methionyl-L-alanine [extracellular space] <=> L-methionyl-L-alanine [periplasm] | several | - | - | -
METALAabcpp: L-methionyl-L-alanine transport via ABC system, periplasmatic | ATP [cytosol] + H2O [cytosol] + L-methionyl-L-alanine [periplasm] => ADP [cytosol] + H+ [cytosol] + L-methionyl-L-alanine [cytosol] + phosphate [cytosol] | several | - | - | -
METSOX_R_Ltex: L-methionine-R-sulfoxide diffusion extracellular to periplasm | L-methionine-R-sulfoxide [extracellular space] <=> L-methionine-R-sulfoxide [periplasm] | several | - | - | -
METSOX2abcpp: L-methionine R-oxide transport via ABC system, periplasmatic | ATP [cytosol] + H2O [cytosol] + L-methionine-R-sulfoxide [periplasm] => ADP [cytosol] + H+ [cytosol] + L-methionine-R-sulfoxide [cytosol] + phosphate [cytosol] | several | - | - | -
METSOX_S_Ltex: L-Methionine Sulfoxide diffusion extracellular to periplasm | L-Methionine Sulfoxide [extracellular space] <=> L-Methionine Sulfoxide [periplasm] | several | - | - | -
METSOX1abcpp: L-methionine S-oxide transport via ABC system, periplasmatic | ATP [cytosol] + H2O [cytosol] + L-Methionine Sulfoxide [periplasm] => ADP [cytosol] + H+ [cytosol] + L-Methionine Sulfoxide [cytosol] + phosphate [cytosol] | several | - | - | -
MET_Dtex: D-Methionine diffusion extracellular to periplasm | D-Methionine [extracellular space] <=> D-Methionine [periplasm] | several | - | - | -
METDabcpp: D-methionine transport via ABC system, periplasmatic | ATP [cytosol] + H2O [cytosol] + D-Methionine [periplasm] => ADP [cytosol] + H+ [cytosol] + D-Methionine [cytosol] + phosphate [cytosol] | several | - | - | -
MET_Ltex: L-methionine diffusion extracellular to periplasm | L-methionine [extracellular space] <=> L-methionine [periplasm] | several | - | - | -
METabcpp: L-methionine transport via ABC system, periplasmatic | ATP [cytosol] + H2O [cytosol] + L-methionine [periplasm] => ADP [cytosol] + H+ [cytosol] + L-methionine [cytosol] + phosphate [cytosol] | several | - | - | -
MG2tex: magnesium diffusion extracellular to periplasm | magnesium [extracellular space] <=> magnesium [periplasm] | several | - | - | -
MG2abcpp: magnesium transport via ABC system, periplasmatic | ATP [cytosol] + H2O [cytosol] + magnesium [periplasm] => ADP [cytosol] + H+ [cytosol] + magnesium [cytosol] + phosphate [cytosol] | several | - | - | -
MGt5pp: magnesium transport in/out via permease (no H+), periplasmatic | magnesium [cytosol] <=> magnesium [periplasm] | several | - | - | -
MN2tex: Mn2+ diffusion extracellular to periplasm | Mn2+ [extracellular space] <=> Mn2+ [periplasm] | several | - | - | -
MNabcpp: manganese transport via ABC system, periplasmatic | ATP [cytosol] + H2O [cytosol] + Mn2+ [periplasm] => ADP [cytosol] + H+ [cytosol] + Mn2+ [cytosol] + phosphate [cytosol] | several | - | - | -
MNt2pp: manganese transport in via proton symport, periplasmatic | H+ [periplasm] + Mn2+ [periplasm] => H+ [cytosol] + Mn2+ [cytosol] | several | - | - | -
MNLtex: D-Mannitol diffusion extracellular to periplasm | D-Mannitol [extracellular space] <=> D-Mannitol [periplasm] | several | - | - | -
MNLptspp: mannitol transport via PEP:Pyr PTS, periplasmatic | D-Mannitol [periplasm] + Phosphoenolpyruvate [cytosol] => D-Mannitol 1-phosphate [cytosol] + Pyruvate [cytosol] | several | - | - | -
MOPStex: 3-(n-Morpholino)Propanesulfonic Acid diffusion extracellular to periplasm | 3-(n-Morpholino)Propanesulfonic Acid [extracellular space] <=> 3-(n-Morpholino)Propanesulfonic Acid [periplasm] | several | - | - | -
MOPSabcpp: MOPS transport via ABC system, periplasmatic | ATP [cytosol] + H2O [cytosol] + 3-(n-Morpholino)Propanesulfonic Acid [periplasm] => ADP [cytosol] + H+ [cytosol] + 3-(n-Morpholino)Propanesulfonic Acid [cytosol] + phosphate [cytosol] | several | - | - | -
MQN8tex: Menaquinone 8 diffusion extracellular to periplasm | Menaquinone 8 [extracellular space] <=> Menaquinone 8 [periplasm] | several | - | - | -
MSO3tex: methanesulfonate diffusion extracellular to periplasm | methanesulfonate [extracellular space] <=> methanesulfonate [periplasm] | several | - | - | -
MSO3abcpp: methanesulfonate transport via ABC system (periplasm), periplasmatic | ATP [cytosol] + H2O [cytosol] + methanesulfonate [periplasm] => ADP [cytosol] + H+ [cytosol] + methanesulfonate [cytosol] + phosphate [cytosol] | several | - | - | -
NA1tex: Sodium diffusion extracellular to periplasm | Sodium [extracellular space] <=> Sodium [periplasm] | several | - | - | -
NAt3_1pp: Sodium Proton Antiporter (H:Na Is 1:1), periplasmatic | H+ [periplasm] + Sodium [cytosol] <=> H+ [cytosol] + Sodium [periplasm] | several | - | - | -
NH4tbpp: Transport of Ammonium ion, periplasmatic | Ammonium [periplasm] <=> Ammonium [cytosol] | several | - | - | -
NH4tex: Ammonium diffusion extracellular to periplasm | Ammonium [extracellular space] <=> Ammonium [periplasm] | several | - | - | -
NMNtex: NMN diffusion extracellular to periplasm | NMN [extracellular space] <=> NMN [periplasm] | several | - | - | -
NMNPpp: NMN permease, periplasmatic | NMN [periplasm] => NMN [cytosol] | several | - | - | -
O2t5ipp: O2 transport in via diffusion, periplasmatic | O2 [periplasm] => O2 [cytosol] | several | - | - | -
O2tex: O2 diffusion extracellular to periplasm | O2 [extracellular space] <=> O2 [periplasm] | several | - | - | -
OCDCAtex: octadecanoate (n-C18:0) diffusion extracellular to periplasm | octadecanoate (n-C18:0) [extracellular space] <=> octadecanoate (n-C18:0) [periplasm] | several | - | - | -
OCDCAt2pp: Octadecanoate transport via proton symport, periplasmatic | H+ [periplasm] + octadecanoate (n-C18:0) [periplasm] => H+ [cytosol] + octadecanoate (n-C18:0) [cytosol] | several | - | - | -
PBtex: Lead diffusion extracellular to periplasm | Lead [extracellular space] <=> Lead [periplasm] | several | - | - | -
PBtpp: Lead (Pb+2) ABC transporter, periplasmatic | ATP [cytosol] + H2O [cytosol] + Lead [cytosol] => ADP [cytosol] + H+ [cytosol] + Lead [periplasm] + phosphate [cytosol] | several | - | - | -
PHEMEtex: Protoheme diffusion extracellular to periplasm | Protoheme [extracellular space] <=> Protoheme [periplasm] | several | - | - | -
HEMEtipp: Heme transport via ABC system, periplasmatic | ATP [cytosol] + H2O [cytosol] + Protoheme [periplasm] => ADP [cytosol] + H+ [cytosol] + Protoheme [cytosol] + phosphate [cytosol] | several | - | - | -
PHE_Ltex: L-phenylalanine diffusion extracellular to periplasm | L-phenylalanine [extracellular space] <=> L-phenylalanine [periplasm] | several | - | - | -
PHEt2rpp: L-phenylalanine reversible transport via proton symport, periplasmatic | H+ [periplasm] + L-phenylalanine [periplasm] <=> H+ [cytosol] + L-phenylalanine [cytosol] | several | - | - | -
PIabcpp: phosphate transport via ABC system, periplasmatic | ATP [cytosol] + H2O [cytosol] + phosphate [periplasm] => ADP [cytosol] + H+ [cytosol] + 2 phosphate [cytosol] | several | - | - | -
PIt6bipp: PIt6b irreversible, periplasmatic | H+ [periplasm] + phosphate [periplasm] => H+ [cytosol] + phosphate [cytosol] | several | - | - | -
PIt7irpp: PIt7ir, periplasmatic | 3 Sodium [periplasm] + phosphate [periplasm] => 3 Sodium [cytosol] + phosphate [cytosol] | several | - | - | -
PItex: hydrogenphosphate diffusion extracellular to periplasm | phosphate [extracellular space] <=> phosphate [periplasm] | several | - | - | -
PNTO_Rtex: (R)-Pantothenate diffusion extracellular to periplasm | (R)-Pantothenate [extracellular space] <=> (R)-Pantothenate [periplasm] | several | - | - | -
PNTOt4pp: Pantothenate sodium symporter, periplasmatic | Sodium [periplasm] + (R)-Pantothenate [periplasm] => Sodium [cytosol] + (R)-Pantothenate [cytosol] | several | - | - | -
PPIt2epp: Diphosphate export via proton symport, periplasmatic | H+ [cytosol] + Diphosphate [cytosol] => H+ [periplasm] + Diphosphate [periplasm] | several | - | - | -
PPItex: Diphosphate diffusion extracellular to periplasm | Diphosphate [extracellular space] <=> Diphosphate [periplasm] | several | - | - | -
PPPNtex: Phenylpropanoate diffusion extracellular to periplasm | Phenylpropanoate [extracellular space] <=> Phenylpropanoate [periplasm] | several | - | - | -
PPPNt2rpp: 3-phenylpropionate transport via proton symport, reversible, periplasmatic | H+ [periplasm] + Phenylpropanoate [periplasm] <=> H+ [cytosol] + Phenylpropanoate [cytosol] | several | - | - | -
PRO_Ltex: L-proline diffusion extracellular to periplasm | L-proline [extracellular space] <=> L-proline [periplasm] | several | - | - | -
PROPAT4tepp: Transport of Proline via Pat4, periplasmatic | L-proline [periplasm] <=> L-proline [cytosol] | several | - | - | -
PROabcpp: L-proline transport via ABC system, periplasmatic | ATP [cytosol] + H2O [cytosol] + L-proline [periplasm] => ADP [cytosol] + H+ [cytosol] + phosphate [cytosol] + L-proline [cytosol] | several | - | - | -
PROt2pp: L proline transport in via proton symport, periplasmatic | H+ [periplasm] + L-proline [periplasm] => H+ [cytosol] + L-proline [cytosol] | several | - | - | -
PTRCtex: Putrescine diffusion extracellular to periplasm | Putrescine [extracellular space] <=> Putrescine [periplasm] | several | - | - | -
PTRCabcpp: Putrescine-ABC transport, periplasmatic | ATP [cytosol] + H2O [cytosol] + Putrescine [periplasm] => ADP [cytosol] + H+ [cytosol] + phosphate [cytosol] + Putrescine [cytosol] | several | 3.6.3.31 | - | -
PTRCt2pp: putrescine transport in via proton symport, periplasmatic | H+ [periplasm] + Putrescine [periplasm] => H+ [cytosol] + Putrescine [cytosol] | several | - | - | -
Q8tex: Ubiquinone-8 diffusion extracellular to periplasm | Ubiquinone-8 [extracellular space] <=> Ubiquinone-8 [periplasm] | several | - | - | -
RIB_Dtex: D-ribose diffusion extracellular to periplasm | D-ribose [extracellular space] <=> D-ribose [periplasm] | several | - | - | -
RIBabcpp: D-ribose transport via ABC system, periplasmatic | ATP [cytosol] + H2O [cytosol] + D-ribose [periplasm] => ADP [cytosol] + H+ [cytosol] + phosphate [cytosol] + D-ribose [cytosol] | several | 3.6.3.17 | - | -
RIBABCtepp: D-ribose transport out via ABC system, periplasmatic | ATP [cytosol] + H2O [cytosol] + D-ribose [cytosol] => ADP [cytosol] + H+ [cytosol] + phosphate [cytosol] + D-ribose [periplasm] | several | - | - | -
SALCNtex: Salicin diffusion extracellular to periplasm | Salicin [extracellular space] <=> Salicin [periplasm] | several | - | - | -
SALCptspp: salicin transport via PEP:Pyr PTS, periplasmatic | Phosphoenolpyruvate [cytosol] + Salicin [periplasm] => Pyruvate [cytosol] + Salicin 6-phosphate [cytosol] | several | - | - | -
SBT_Dtex: D-glucitol diffusion extracellular to periplasm | D-glucitol [extracellular space] <=> D-glucitol [periplasm] | several | - | - | -
SBTptspp: D sorbitol transport via PEPPyr PTS, periplasmatic | Phosphoenolpyruvate [cytosol] + D-glucitol [periplasm] => Pyruvate [cytosol] + D-Sorbitol 6-phosphate [cytosol] | several | - | - | -
SER_Dtex: D-serine diffusion extracellular to periplasm | D-serine [extracellular space] <=> D-serine [periplasm] | several | - | - | -
DSERt2rpp: d_Serine transport via proton symport, periplasmatic | H+ [periplasm] + D-serine [periplasm] <=> H+ [cytosol] + D-serine [cytosol] | several | - | - | -
SER_Ltex: L-serine diffusion extracellular to periplasm | L-serine [extracellular space] <=> L-serine [periplasm] | several | - | - | -
SERt2rpp: L-serine reversible transport via proton symport, periplasmatic | H+ [periplasm] + L-serine [periplasm] <=> H+ [cytosol] + L-serine [cytosol] | several | - | - | -
SHEMEtex: Siroheme diffusion extracellular to periplasm | Siroheme [extracellular space] <=> Siroheme [periplasm] | several | - | - | -
SHEMEabcpp: Siroheme transport via ABC system, periplasmatic | ATP [cytosol] + H2O [cytosol] + Siroheme [periplasm] => ADP [cytosol] + H+ [cytosol] + phosphate [cytosol] + Siroheme [cytosol] | several | - | - | -
SO4tex: sulfate diffusion extracellular to periplasm | sulfate [extracellular space] <=> sulfate [periplasm] | several | - | - | -
SULabcpp: sulfate transport via ABC system, periplasmatic | ATP [cytosol] + H2O [cytosol] + sulfate [periplasm] => ADP [cytosol] + H+ [cytosol] + phosphate [cytosol] + sulfate [cytosol] | several | 3.6.3.25 | - | -
SPMDtex: Spermidine diffusion extracellular to periplasm | Spermidine [extracellular space] <=> Spermidine [periplasm] | several | - | - | -
SPMDabcpp: spermidine transport via ABC system, periplasmatic | ATP [cytosol] + H2O [cytosol] + Spermidine [periplasm] => ADP [cytosol] + H+ [cytosol] + phosphate [cytosol] + Spermidine [cytosol] | several | 3.6.3.31 | - | -
SUCRtex: Sucrose diffusion extracellular to periplasm | Sucrose [extracellular space] <=> Sucrose [periplasm] | several | - | - | -
SUCptspp: sucrose transport via PEP:Pyr PTS, periplasmatic | Phosphoenolpyruvate [cytosol] + Sucrose [periplasm] => Pyruvate [cytosol] + Sucrose 6-phosphate [cytosol] | several | - | - | -
SULFACtex: sulfoacetate diffusion extracellular to periplasm | sulfoacetate [extracellular space] <=> sulfoacetate [periplasm] | several | - | - | -
SULFACabcpp: sulfoacetate transport via ABC system, periplasmatic | ATP [cytosol] + H2O [cytosol] + sulfoacetate [periplasm] => ADP [cytosol] + H+ [cytosol] + phosphate [cytosol] + sulfoacetate [cytosol] | several | - | - | -
TAURtex: Taurine diffusion extracellular to periplasm | Taurine [extracellular space] <=> Taurine [periplasm] | several | - | - | -
TAURabcpp: taurine transport via ABC system, periplasmatic | ATP [cytosol] + H2O [cytosol] + Taurine [periplasm] => ADP [cytosol] + H+ [cytosol] + phosphate [cytosol] + Taurine [cytosol] | several | 3.6.3.36 | - | -
THMtex: Thiamin diffusion extracellular to periplasm | Thiamin [extracellular space] <=> Thiamin [periplasm] | several | - | - | -
THMabcpp: thiamine transport via ABC system, periplasmatic | ATP [cytosol] + H2O [cytosol] + Thiamin [periplasm] => ADP [cytosol] + H+ [cytosol] + phosphate [cytosol] + Thiamin [cytosol] | several | - | - | -
THR_Ltex: L-threonine diffusion extracellular to periplasm | L-threonine [extracellular space] <=> L-threonine [periplasm] | several | - | - | -
THRt2rpp: L-threonine reversible transport via proton symport, periplasmatic | H+ [periplasm] + L-threonine [periplasm] <=> H+ [cytosol] + L-threonine [cytosol] | several | - | - | -
THYMDtex: Thymidine diffusion extracellular to periplasm | Thymidine [extracellular space] <=> Thymidine [periplasm] | several | - | - | -
THMDt2rpp: Thymidine Transport in via Proton Symport Reversible, periplasmatic | H+ [periplasm] + Thymidine [periplasm] <=> H+ [cytosol] + Thymidine [cytosol] | several | - | - | -
THMDt4pp: Thymidine Transport in via Sodium Symport, periplasmatic | Sodium [periplasm] + Thymidine [periplasm] => Sodium [cytosol] + Thymidine [cytosol] | several | - | - | -
TMAOtex: Trimethylamine N-oxide diffusion extracellular to periplasm | Trimethylamine N-oxide [extracellular space] <=> Trimethylamine N-oxide [periplasm] | several | - | - | -
TMAtex: trimethylamine diffusion extracellular to periplasm | trimethylamine [extracellular space] <=> trimethylamine [periplasm] | several | - | - | -
TREtex: Trehalose diffusion extracellular to periplasm | Trehalose [extracellular space] <=> Trehalose [periplasm] | several | - | - | -
TREptspp: trehalose transport via PEP:Pyr PTS, periplasmatic | Phosphoenolpyruvate [cytosol] + Trehalose [periplasm] => Pyruvate [cytosol] + alpha,alpha-Trehalose 6-phosphate [cytosol] | several | 2.7.1.69 | - | -
TRP_Ltex: L-tryptophan diffusion extracellular to periplasm | L-tryptophan [extracellular space] <=> L-tryptophan [periplasm] | several | - | - | -
TRPt2rpp: L-tryptophan reversible transport via proton symport, periplasmatic | H+ [periplasm] + L-tryptophan [periplasm] <=> H+ [cytosol] + L-tryptophan [cytosol] | several | - | - | -
TSULtex: thiosulfate(2-) diffusion extracellular to periplasm | thiosulfate(2-) [extracellular space] <=> thiosulfate(2-) [periplasm] | several | - | - | -
TSULabcpp: thiosulfate transport via ABC system, periplasmatic | ATP [cytosol] + H2O [cytosol] + thiosulfate(2-) [periplasm] => ADP [cytosol] + H+ [cytosol] + phosphate [cytosol] + thiosulfate(2-) [cytosol] | several | 3.6.3.25 | - | -
TTDCAtex: tetradecanoate (n-C14:0) diffusion extracellular to periplasm | tetradecanoate (n-C14:0) [extracellular space] <=> tetradecanoate (n-C14:0) [periplasm] | several | - | - | -
TTDCAt2pp: Tetradecanoate transport via proton symport, periplasmatic | H+ [periplasm] + tetradecanoate (n-C14:0) [periplasm] => H+ [cytosol] + tetradecanoate (n-C14:0) [cytosol] | several | - | - | -
TYR_Ltex: L-tyrosine diffusion extracellular to periplasm | L-tyrosine [extracellular space] <=> L-tyrosine [periplasm] | several | - | - | -
TYRt2rpp: L-tyrosine reversible transport via proton symport, periplasmatic | H+ [periplasm] + L-tyrosine [periplasm] <=> H+ [cytosol] + L-tyrosine [cytosol] | several | - | - | -
URAtex: uracil diffusion extracellular to periplasm | uracil [extracellular space] <=> uracil [periplasm] | several | - | - | -
URAt2pp: uracil transport in via proton symport, periplasmatic | H+ [periplasm] + uracil [periplasm] => H+ [cytosol] + uracil [cytosol] | several | - | - | -
URItex: Uridine diffusion extracellular to periplasm | Uridine [extracellular space] <=> Uridine [periplasm] | several | - | - | -
URIt2rpp: Uridine Transport in via Proton Symport Reversible, periplasmatic | H+ [periplasm] + Uridine [periplasm] <=> H+ [cytosol] + Uridine [cytosol] | several | - | - | -
URIt4pp: Uridine Transport in via Sodium Symport, periplasmatic | Sodium [periplasm] + Uridine [periplasm] => Sodium [cytosol] + Uridine [cytosol] | several | - | - | -
VAL_Ltex: L-valine diffusion extracellular to periplasm | L-valine [extracellular space] <=> L-valine [periplasm] | several | - | - | -
VALabcpp: L-valine transport via ABC system, periplasmatic | ATP [cytosol] + H2O [cytosol] + L-valine [periplasm] => ADP [cytosol] + H+ [cytosol] + phosphate [cytosol] + L-valine [cytosol] | several | - | - | -
VALt2rpp: L-valine reversible transport via proton symport, periplasmatic | H+ [periplasm] + L-valine [periplasm] <=> H+ [cytosol] + L-valine [cytosol] | several | - | - | -
XANtex: Xanthine diffusion extracellular to periplasm | Xanthine [extracellular space] <=> Xanthine [periplasm] | several | - | - | -
XANt2pp: xanthine transport in via proton symport, periplasmatic | H+ [periplasm] + Xanthine [periplasm] => H+ [cytosol] + Xanthine [cytosol] | several | - | - | -
XYL_Dtex: aldehydo-D-xylose diffusion extracellular to periplasm | aldehydo-D-xylose [extracellular space] <=> aldehydo-D-xylose [periplasm] | several | - | - | -
XYLabcpp: D-xylose transport via ABC system, periplasmatic | ATP [cytosol] + H2O [cytosol] + aldehydo-D-xylose [periplasm] => ADP [cytosol] + H+ [cytosol] + phosphate [cytosol] + aldehydo-D-xylose [cytosol] | several | - | - | -
XYLtpp: D-Xylose Reversible Transport, periplasmatic | aldehydo-D-xylose [periplasm] <=> aldehydo-D-xylose [cytosol] | several | - | - | -
ZN2tex: Zinc diffusion extracellular to periplasm | Zinc [extracellular space] <=> Zinc [periplasm] | several | - | - | -
ZNabcpp: zinc transport via ABC system, periplasmatic | ATP [cytosol] + H2O [cytosol] + Zinc [periplasm] => ADP [cytosol] + H+ [cytosol] + phosphate [cytosol] + Zinc [cytosol] | several | 3.6.3.5 | - | -